One subsystem of miBC2022_Pumilibacter_muris_CLA_AA_M08-draft (thh32/MiMiC2), a genome-scale metabolic model of an organism or community that the file does not name: 9 reactions and 4 genes.

1. sucrose glucohydrolase, EC 3.2.1.26, 3.2.1.48
   H2O + Sucrose → D-Glucose + D-Fructose  (cytosol)
   Genes: NODE_4_length_220726_cov_371.739609_33743_31476 or NODE_4_length_220726_cov_371.739609_31453_29432 or NODE_4_length_220726_cov_371.739609_29249_27111

2. ATP:D-glucose 6-phosphotransferase, EC 2.7.1.1, 2.7.1.2
   ATP + D-Glucose → H+ + ADP + D-glucose-6-phosphate  (cytosol)

3. D-glucose-6-phosphate aldose-ketose-isomerase, EC 5.3.1.9
   D-glucose-6-phosphate ⇌ D-fructose-6-phosphate  (cytosol)
   Genes: NODE_1_length_542186_cov_348.989008_220667_221995

4. beta-D-Glucose 6-phosphate ketol-isomerase, EC 5.3.1.9
   beta-D-Glucose 6-phosphate ⇌ D-fructose-6-phosphate  (cytosol)
   Genes: NODE_1_length_542186_cov_348.989008_220667_221995

5. alpha-D-Glucose 6-phosphate ketol-isomerase, EC 5.3.1.9
   D-glucose-6-phosphate ⇌ beta-D-Glucose 6-phosphate  (cytosol)
   Genes: NODE_1_length_542186_cov_348.989008_220667_221995

6. ATP:beta-D-glucose 6-phosphotransferase, EC 2.7.1.1, 2.7.1.2
   beta-D-Glucose + ATP → H+ + ADP + beta-D-Glucose 6-phosphate  (cytosol)

7. sucrose alpha-glucohydrolase, EC 3.2.1.26, 3.2.1.48
   H2O + Sucrose → ALPHA-D-GLUCOSE + FRUCTOSE  (cytosol)
   Genes: NODE_4_length_220726_cov_371.739609_33743_31476 or NODE_4_length_220726_cov_371.739609_31453_29432 or NODE_4_length_220726_cov_371.739609_29249_27111

8. ATP:alpha-D-glucose 6-phosphotransferase, EC 2.7.1.1, 2.7.1.2
   ATP + ALPHA-D-GLUCOSE → H+ + ADP + 6-O-phosphonato-alpha-D-glucopyranose  (cytosol)

9. alpha-D-Glucose 6-phosphate ketol-isomerase, EC 5.3.1.9
   6-O-phosphonato-alpha-D-glucopyranose ⇌ 6-O-phosphonato-beta-D-fructofuranose  (cytosol)
   Genes: NODE_1_length_542186_cov_348.989008_220667_221995

Subsystem: sucrose degradation III (sucrose invertase)